One subsystem of I46 (AGStecher/OMM12-Resource), a genome-scale metabolic model of [Clostridium] innocuum: 4 reactions and 2 genes.

- ATP + CoA + Succinate <-> Phosphate + ADP + Succinyl-CoA in the cytosol. Succinate:CoA ligase (ADP-forming) (EC 6.2.1.5), no gene assigned.
- L-Malate <-> H2O + Fumarate in the cytosol. (S)-malate hydro-lyase (fumarate-forming) (EC 4.2.1.2), encoded by QQR26629_1 or QQR27207_1.
- H+ + ATP + CoA + Itaconate <-> Phosphate + ADP + Itaconyl-CoA in the cytosol. Itaconate:CoA ligase (ADP-forming) (EC 6.2.1.5), no gene assigned.
- H+ + CO2 + Acetyl-CoA + 2 Reducedferredoxin <-> Pyruvate + CoA + 2 Oxidizedferredoxin in the cytosol. pyruvate ferredoxin oxidoreductase (EC 1.2.7.1), no gene assigned.

Subsystem: incomplete reductive TCA cycle